A KEGG organism pathway
Organism: Rhizobium brockwellii (Prokaryotes > Bacteria > Alphaproteobacteria > Rhizobium) (part 2 of 2)
Genes are placed on KEGG's reference pathway by orthology. The organism may not use every step.

Reaction sequence 14
5) New starting compound: D-Ribulose 5-phosphate => L-3,4-Dihydroxybutan-2-one 4-phosphate. D-Ribulose 5-phosphate <=> L-3,4-Dihydroxybutan-2-one 4-phosphate + Formate (R07281, EC 4.1.99.12). Catalysed by 3,4-dihydroxy 2-butanone 4-phosphate synthase: ribB (RLCC275e_11560); 3,4-dihydroxy 2-butanone 4-phosphate synthase / GTP cyclohydrolase II: ribB.
6) 5-Amino-6-(1-D-ribitylamino)uracil + L-3,4-Dihydroxybutan-2-one 4-phosphate => 6,7-Dimethyl-8-(D-ribityl)lumazine. 5-Amino-6-(1-D-ribitylamino)uracil + L-3,4-Dihydroxybutan-2-one 4-phosphate <=> 6,7-Dimethyl-8-(D-ribityl)lumazine + 2 H2O + Orthophosphate (R04457, EC 2.5.1.78). Catalysed by 6,7-dimethyl-8-ribityllumazine synthase: RLCC275e_06465, RLCC275e_13620.
7) 6,7-Dimethyl-8-(D-ribityl)lumazine => Riboflavin. 2 6,7-Dimethyl-8-(D-ribityl)lumazine <=> Riboflavin + 5-Amino-6-(1-D-ribitylamino)uracil (R00066, EC 2.5.1.9). Catalysed by riboflavin synthase: RLCC275e_06395.
8) Riboflavin => FMN. ATP + Riboflavin <=> ADP + FMN (R00549, EC 2.7.1.26). Catalysed by riboflavin kinase / FMN adenylyltransferase: RLCC275e_02475.
9) FMN => FAD. ATP + FMN <=> Diphosphate + FAD (R00161, EC 2.7.7.2). Catalysed by riboflavin kinase / FMN adenylyltransferase: RLCC275e_02475.

Reaction sequence 15 (genes listed for only part of it)
1) Malonyl-[acyl-carrier protein] => Malonyl-[acp] methyl ester. Reaction R09543. No gene is listed for this step.
2) Malonyl-[acp] methyl ester => 3-Ketoglutaryl-[acp] methyl ester. Malonyl-[acp] methyl ester + Malonyl-[acyl-carrier protein] <=> 3-Ketoglutaryl-[acp] methyl ester + CO2 + Acyl-carrier protein (R10115, EC 2.3.1.179, 2.3.1.41). Catalysed by 3-oxoacyl-[acyl-carrier-protein] synthase I: fabB (RLCC275e_22505); 3-oxoacyl-[acyl-carrier-protein] synthase II: fabF (RLCC275e_06075), fabF (RLCC275e_09945), RLCC275e_12020, RLCC275e_12025.
3) 3-Ketoglutaryl-[acp] methyl ester => 3-Hydroxyglutaryl-[acp] methyl ester. 3-Ketoglutaryl-[acp] methyl ester + NADPH + H+ <=> 3-Hydroxyglutaryl-[acp] methyl ester + NADP+ (R10116, EC 1.1.1.100). Catalysed by 3-oxoacyl-[acyl-carrier protein] reductase: RLCC275e_04000, RLCC275e_05525, fabG (RLCC275e_06065), RLCC275e_17300, RLCC275e_18200, RLCC275e_20175, RLCC275e_26230, RLCC275e_29160, RLCC275e_31100, RLCC275e_34205.
4) 3-Hydroxyglutaryl-[acp] methyl ester => Enoylglutaryl-[acp] methyl ester. 3-Hydroxyglutaryl-[acp] methyl ester <=> Enoylglutaryl-[acp] methyl ester + H2O (R10117, EC 4.2.1.59). Catalysed by 3-hydroxyacyl-[acyl-carrier-protein] dehydratase: fabZ (RLCC275e_09150), RLCC275e_12030.
5) Enoylglutaryl-[acp] methyl ester => Glutaryl-[acp] methyl ester. Enoylglutaryl-[acp] methyl ester + NADPH + H+ <=> Glutaryl-[acp] methyl ester + NADP+ (R10118, EC 1.3.1.10). Catalysed by enoyl-[acyl-carrier protein] reductase I: fabI (RLCC275e_03085), fabI (RLCC275e_22510).
6) Glutaryl-[acp] methyl ester => 3-Ketopimeloyl-[acp] methyl ester. Glutaryl-[acp] methyl ester + Malonyl-[acyl-carrier protein] <=> 3-Ketopimeloyl-[acp] methyl ester + CO2 + Acyl-carrier protein (R10119, EC 2.3.1.179, 2.3.1.41). Catalysed by 3-oxoacyl-[acyl-carrier-protein] synthase I: fabB; 3-oxoacyl-[acyl-carrier-protein] synthase II: fabF, RLCC275e_12020, RLCC275e_12025.
7) 3-Ketopimeloyl-[acp] methyl ester => 3-Hydroxypimeloyl-[acp] methyl ester. 3-Ketopimeloyl-[acp] methyl ester + NADPH + H+ <=> 3-Hydroxypimeloyl-[acp] methyl ester + NADP+ (R10120, EC 1.1.1.100). Catalysed by 3-oxoacyl-[acyl-carrier protein] reductase: RLCC275e_04000, RLCC275e_05525, fabG, RLCC275e_17300, RLCC275e_18200, RLCC275e_20175, RLCC275e_26230, RLCC275e_29160, RLCC275e_31100, RLCC275e_34205.
8) 3-Hydroxypimeloyl-[acp] methyl ester => Enoylpimeloyl-[acp] methyl ester. 3-Hydroxypimeloyl-[acp] methyl ester <=> Enoylpimeloyl-[acp] methyl ester + H2O (R10121, EC 4.2.1.59). Catalysed by 3-hydroxyacyl-[acyl-carrier-protein] dehydratase: fabZ, RLCC275e_12030.
9) Enoylpimeloyl-[acp] methyl ester => Pimeloyl-[acyl-carrier protein] methyl ester. Enoylpimeloyl-[acp] methyl ester + NADPH + H+ <=> Pimeloyl-[acyl-carrier protein] methyl ester + NADP+ (R10122, EC 1.3.1.10). Catalysed by enoyl-[acyl-carrier protein] reductase I: fabI.
10) Pimeloyl-[acyl-carrier protein] methyl ester => Pimeloyl-[acyl-carrier protein]. Reaction R09725. No gene is listed for this step.

Reaction sequence 16 (genes listed for only part of it)
1) GTP => 2,5-Diamino-6-(5-phospho-D-ribosylamino)pyrimidin-4(3H)-one. Reaction R00425 (ribB), as in step 1 of reaction sequence 14.
2) 2,5-Diamino-6-(5-phospho-D-ribosylamino)pyrimidin-4(3H)-one => 2,5-Diamino-6-(5-phospho-D-ribitylamino)pyrimidin-4(3H)-one. 2,5-Diamino-6-(5-phospho-D-ribosylamino)pyrimidin-4(3H)-one + NADH + H+ <=> 2,5-Diamino-6-(5-phospho-D-ribitylamino)pyrimidin-4(3H)-one + NAD+ (R09375, EC 1.1.1.302). Catalysed by 2,5-diamino-6-(ribosylamino)-4(3H)-pyrimidinone 5'-phosphate reductase: RLCC275e_03905. Alternatively: 2,5-Diamino-6-(5-phospho-D-ribosylamino)pyrimidin-4(3H)-one + NADPH + H+ <=> 2,5-Diamino-6-(5-phospho-D-ribitylamino)pyrimidin-4(3H)-one + NADP+ (R09376, EC 1.1.1.302). Catalysed by 2,5-diamino-6-(ribosylamino)-4(3H)-pyrimidinone 5'-phosphate reductase: RLCC275e_03905.
3) 2,5-Diamino-6-(5-phospho-D-ribitylamino)pyrimidin-4(3H)-one => 5-Amino-6-(5'-phospho-D-ribitylamino)uracil. Reaction R09377. No gene is listed for this step.
4) 5-Amino-6-(5'-phospho-D-ribitylamino)uracil => 5-Amino-6-(1-D-ribitylamino)uracil. Reaction R07280. No gene is listed for this step.
5) New starting compound: D-Ribulose 5-phosphate => L-3,4-Dihydroxybutan-2-one 4-phosphate. Reaction R07281 (ribB), as in step 5 of reaction sequence 14.
6) 5-Amino-6-(1-D-ribitylamino)uracil + L-3,4-Dihydroxybutan-2-one 4-phosphate => 6,7-Dimethyl-8-(D-ribityl)lumazine. Reaction R04457 (RLCC275e_06465, RLCC275e_13620), as in step 6 of reaction sequence 14.
7) 6,7-Dimethyl-8-(D-ribityl)lumazine => Riboflavin. Reaction R00066 (RLCC275e_06395), as in step 7 of reaction sequence 14.
8) Riboflavin => FMN. Reaction R00549 (RLCC275e_02475), as in step 8 of reaction sequence 14.
9) FMN => FAD. Reaction R00161 (RLCC275e_02475), as in step 9 of reaction sequence 14.

Reaction sequence 17
1) L-Glutamine => Carbamoyl phosphate. 2 ATP + L-Glutamine + HCO3- + H2O <=> 2 ADP + Orthophosphate + L-Glutamate + Carbamoyl phosphate (R00575, EC 6.3.5.5). Catalysed by carbamoyl-phosphate synthase large subunit: carB (RLCC275e_15410); carbamoyl-phosphate synthase small subunit: carA (RLCC275e_15365).
2) Carbamoyl phosphate => N-Carbamoyl-L-aspartate. Carbamoyl phosphate + L-Aspartate <=> Orthophosphate + N-Carbamoyl-L-aspartate (R01397, EC 2.1.3.2). Catalysed by aspartate carbamoyltransferase catalytic subunit: RLCC275e_07055.
3) N-Carbamoyl-L-aspartate => (S)-Dihydroorotate. (S)-Dihydroorotate + H2O <=> N-Carbamoyl-L-aspartate (R01993, EC 3.5.2.3). Catalysed by dihydroorotase: pyrC (RLCC275e_00580), RLCC275e_07050, RLCC275e_29475.
4) (S)-Dihydroorotate => Orotate. (S)-Dihydroorotate + Quinone <=> Orotate + Hydroquinone (R01868, EC 1.3.5.2). Catalysed by dihydroorotate dehydrogenase: RLCC275e_00970.
5) Orotate + 5-Phospho-alpha-D-ribose 1-diphosphate => Orotidine 5'-phosphate. Orotidine 5'-phosphate + Diphosphate <=> Orotate + 5-Phospho-alpha-D-ribose 1-diphosphate (R01870, EC 2.4.2.10). Catalysed by orotate phosphoribosyltransferase: RLCC275e_00605.
6) Orotidine 5'-phosphate => UMP. Orotidine 5'-phosphate <=> UMP + CO2 (R00965, EC 4.1.1.23). Catalysed by orotidine-5'-phosphate decarboxylase: pyrF (RLCC275e_23520).

Reaction sequence 18 (genes listed for only part of it)
1) Chorismate <=> 4-Hydroxybenzoate. Reaction R01302. No gene is listed for this step.
2) 4-Hydroxybenzoate + all-trans-Polyprenyl diphosphate => 4-Hydroxy-3-polyprenylbenzoate. all-trans-Polyprenyl diphosphate + 4-Hydroxybenzoate <=> 4-Hydroxy-3-polyprenylbenzoate + Diphosphate (R05000, EC 2.5.1.39). Catalysed by 4-hydroxybenzoate polyprenyltransferase: RLCC275e_02850.
3) 4-Hydroxy-3-polyprenylbenzoate => 2-Polyprenylphenol. 2-Polyprenylphenol + CO2 <=> 4-Hydroxy-3-polyprenylbenzoate (R04985, EC 4.1.1.98). Catalysed by flavin prenyltransferase: RLCC275e_20500.
4) 2-Polyprenylphenol => 2-Polyprenyl-6-hydroxyphenol. Reaction R08768. No gene is listed for this step.
5) 2-Polyprenyl-6-hydroxyphenol => 2-Polyprenyl-6-methoxyphenol. 2-Polyprenyl-6-hydroxyphenol + S-Adenosyl-L-methionine <=> 2-Polyprenyl-6-methoxyphenol + S-Adenosyl-L-homocysteine (R08769, EC 2.1.1.222). Catalysed by 2-polyprenyl-6-hydroxyphenyl methylase / 3-demethylubiquinone-9 3-methyltransferase: ubiG (RLCC275e_19595).
6) 2-Polyprenyl-6-methoxyphenol => 2-Methoxy-6-all-trans-polyprenyl-1,4-benzoquinol. 2-Polyprenyl-6-methoxyphenol + Oxygen <=> 2-Methoxy-6-all-trans-polyprenyl-1,4-benzoquinol + H2O (R12658, EC 1.14.13.-). Catalysed by 2-octaprenyl-6-methoxyphenol hydroxylase: RLCC275e_09350, RLCC275e_21050.
7) 2-Methoxy-6-all-trans-polyprenyl-1,4-benzoquinol => 5-Methoxy-2-methyl-3-(all-trans-polyprenyl)benzene-1,4-diol. S-Adenosyl-L-methionine + 2-Methoxy-6-all-trans-polyprenyl-1,4-benzoquinol <=> S-Adenosyl-L-homocysteine + 5-Methoxy-2-methyl-3-(all-trans-polyprenyl)benzene-1,4-diol (R09737, EC 2.1.1.201). Catalysed by demethylmenaquinone methyltransferase / 2-methoxy-6-polyprenyl-1,4-benzoquinol methylase: ubiE (RLCC275e_23760).
8) 5-Methoxy-2-methyl-3-(all-trans-polyprenyl)benzene-1,4-diol => 3-Demethylubiquinol. Reaction R12067. No gene is listed for this step.
9) 3-Demethylubiquinol => Ubiquinol. S-Adenosyl-L-methionine + 3-Demethylubiquinol <=> S-Adenosyl-L-homocysteine + Ubiquinol (R12657, EC 2.1.1.64). Catalysed by 2-polyprenyl-6-hydroxyphenyl methylase / 3-demethylubiquinone-9 3-methyltransferase: ubiG.

Reaction sequence 19 (genes listed for only part of it)
1) D-Erythrose 4-phosphate <=> 4-Phospho-D-erythronate. Reaction R01825. No gene is listed for this step.
2) 4-Phospho-D-erythronate <=> 2-Oxo-3-hydroxy-4-phosphobutanoate. Reaction R04210. No gene is listed for this step.
3) 2-Oxo-3-hydroxy-4-phosphobutanoate <=> O-Phospho-4-hydroxy-L-threonine. O-Phospho-4-hydroxy-L-threonine + 2-Oxoglutarate <=> 2-Oxo-3-hydroxy-4-phosphobutanoate + L-Glutamate (R05085, EC 2.6.1.52). Catalysed by phosphoserine aminotransferase: RLCC275e_17860.
4) O-Phospho-4-hydroxy-L-threonine => 2-Amino-3-oxo-4-phosphonooxybutyrate. O-Phospho-4-hydroxy-L-threonine + NAD+ <=> 2-Amino-3-oxo-4-phosphonooxybutyrate + NADH + H+ (R05681, EC 1.1.1.262). Catalysed by 4-hydroxythreonine-4-phosphate dehydrogenase: pdxA (RLCC275e_06100).
5) 2-Amino-3-oxo-4-phosphonooxybutyrate => 3-Amino-2-oxopropyl phosphate. 2-Amino-3-oxo-4-phosphonooxybutyrate <=> 3-Amino-2-oxopropyl phosphate + CO2 (R07406, EC 1.1.1.262). Catalysed by 4-hydroxythreonine-4-phosphate dehydrogenase: pdxA.
6) 3-Amino-2-oxopropyl phosphate => Pyridoxine phosphate. 3-Amino-2-oxopropyl phosphate + 1-Deoxy-D-xylulose 5-phosphate <=> Pyridoxine phosphate + Orthophosphate + 2 H2O (R05838, EC 2.6.99.2). Catalysed by pyridoxine 5-phosphate synthase: RLCC275e_13980.
7) Pyridoxine phosphate => Pyridoxal phosphate. Pyridoxine phosphate + Oxygen <=> Hydrogen peroxide + Pyridoxal phosphate (R00278, EC 1.4.3.5). Catalysed by pyridoxamine 5'-phosphate oxidase: pdxH (RLCC275e_03100), RLCC275e_03970.

Reaction sequence 20 (genes listed for only part of it)
1) L-Valine <=> 3-Methyl-2-oxobutanoic acid. L-Valine + 2-Oxoglutarate <=> 3-Methyl-2-oxobutanoic acid + L-Glutamate (R01214, EC 2.6.1.42). Catalysed by branched-chain amino acid aminotransferase: RLCC275e_04855, RLCC275e_13855.
2) 3-Methyl-2-oxobutanoic acid => 2-Dehydropantoate. 5,10-Methylenetetrahydrofolate + 3-Methyl-2-oxobutanoic acid + H2O <=> Tetrahydrofolate + 2-Dehydropantoate (R01226, EC 2.1.2.11). Catalysed by 3-methyl-2-oxobutanoate hydroxymethyltransferase: panB (RLCC275e_25045), RLCC275e_30555.
3) 2-Dehydropantoate => (R)-Pantoate. (R)-Pantoate + NADP+ <=> 2-Dehydropantoate + NADPH + H+ (R02472, EC 1.1.1.169). Catalysed by 2-dehydropantoate 2-reductase: RLCC275e_07545.
4) New starting compound: L-Aspartate => beta-Alanine. Reaction R00489. No gene is listed for this step.
5) (R)-Pantoate + beta-Alanine => Pantothenate. ATP + (R)-Pantoate + beta-Alanine <=> AMP + Diphosphate + Pantothenate (R02473, EC 6.3.2.1). Catalysed by pantoate--beta-alanine ligase: RLCC275e_25040.

Further reactions
* 4-Amino-2-methyl-5-(phosphooxymethyl)pyrimidine => 4-Amino-5-hydroxymethyl-2-methylpyrimidine diphosphate. ATP + 4-Amino-2-methyl-5-(phosphooxymethyl)pyrimidine <=> ADP + 4-Amino-5-hydroxymethyl-2-methylpyrimidine diphosphate (R04509, EC 2.7.4.7). Catalysed by hydroxymethylpyrimidine/phosphomethylpyrimidine kinase: thiD (RLCC275e_29585).
* 4-Amino-5-hydroxymethyl-2-methylpyrimidine diphosphate + 2-(2-Carboxy-4-methylthiazol-5-yl)ethyl phosphate => Thiamin monophosphate. 4-Amino-5-hydroxymethyl-2-methylpyrimidine diphosphate + 2-(2-Carboxy-4-methylthiazol-5-yl)ethyl phosphate <=> Thiamin monophosphate + Diphosphate + CO2 (R10712, EC 2.5.1.3). Catalysed by thiamine-phosphate pyrophosphorylase: RLCC275e_18265, thiE (RLCC275e_29590).
* Demethylmenaquinol => Menaquinol. Demethylmenaquinol + S-Adenosyl-L-methionine <=> Menaquinol + S-Adenosyl-L-homocysteine (R09736, EC 2.1.1.163). Catalysed by demethylmenaquinone methyltransferase / 2-methoxy-6-polyprenyl-1,4-benzoquinol methylase: ubiE.
* Coproporphyrin III => Fe-coproporphyrin III. Fe-coproporphyrin III + 2 H+ <=> Coproporphyrin III + Fe2+ (R11329, EC 4.99.1.9). Catalysed by protoporphyrin/coproporphyrin ferrochelatase: RLCC275e_18455.
* Glycine => Iminoglycine. Glycine + Oxygen <=> Iminoglycine + Hydrogen peroxide (R07463, EC 1.4.3.19). Catalysed by glycine oxidase: RLCC275e_16310.
* Glycine => 5-Aminolevulinate. Succinyl-CoA + Glycine <=> 5-Aminolevulinate + CoA + CO2 (R00830, EC 2.3.1.37). Catalysed by 5-aminolevulinate synthase: hemA (RLCC275e_20090), hemA (RLCC275e_25680).
* Sirohydrochlorin => Siroheme. Siroheme + 2 H+ <=> Fe2+ + Sirohydrochlorin (R02864, EC 4.99.1.4). Catalysed by uroporphyrin-III C-methyltransferase / precorrin-2 dehydrogenase / sirohydrochlorin ferrochelatase: cobA.
* D-Glucose 1-phosphate => UDP-glucose. UTP + D-Glucose 1-phosphate <=> Diphosphate + UDP-glucose (R00289, EC 2.7.7.9). Catalysed by UTP--glucose-1-phosphate uridylyltransferase: galU (RLCC275e_18480).
* UDP-glucose => UDP-glucuronate. UDP-glucose + H2O + 2 NAD+ <=> UDP-glucuronate + 2 NADH + 2 H+ (R00286, EC 1.1.1.22). Catalysed by UDPglucose 6-dehydrogenase: RLCC275e_16685.
* L-Gulonate => L-Gulono-1,4-lactone. L-Gulono-1,4-lactone + H2O <=> L-Gulonate (R02933, EC 3.1.1.17). Catalysed by gluconolactonase: RLCC275e_19345, RLCC275e_24685, RLCC275e_32550.
* Thiamin monophosphate => Thiamine. Thiamin monophosphate + H2O <=> Thiamine + Orthophosphate (R02135, EC 3.1.3.1). Catalysed by alkaline phosphatase: RLCC275e_21730.
* Thiamine => Thiamin diphosphate. ATP + Thiamine <=> AMP + Thiamin diphosphate (R00619, EC 2.7.6.2). Catalysed by thiamine pyrophosphokinase: RLCC275e_21265.
* 3-Aminopropanal => beta-Alanine. 3-Aminopropanal + NAD+ + H2O <=> beta-Alanine + NADH + H+ (R00904, EC 1.2.1.3). Catalysed by aldehyde dehydrogenase (NAD+): RLCC275e_11660, RLCC275e_26030, RLCC275e_27650.
* Chorismate => 4-Amino-4-deoxychorismate. Chorismate + L-Glutamine <=> 4-Amino-4-deoxychorismate + L-Glutamate (R01716, EC 2.6.1.85). Catalysed by para-aminobenzoate synthetase component I: RLCC275e_18415.
* 4-Amino-4-deoxychorismate => 4-Aminobenzoate. 4-Amino-4-deoxychorismate <=> 4-Aminobenzoate + Pyruvate (R05553, EC 4.1.3.38). Catalysed by 4-amino-4-deoxychorismate lyase: RLCC275e_18420.
* Phylloquinone => Phylloquinol. Phylloquinone + NADH + H+ <=> Phylloquinol + NAD+ (R03816, EC 1.6.5.2). Catalysed by NAD(P)H dehydrogenase (quinone): RLCC275e_12435; NAD(P)H dehydrogenase (quinone): wrbA (RLCC275e_07865), RLCC275e_09665; NAD(P)H dehydrogenase (quinone): RLCC275e_13970.
* Heme => Heme O. Heme + H2O + trans,trans-Farnesyl diphosphate <=> Heme O + Diphosphate (R07411, EC 2.5.1.141). Catalysed by heme o synthase: RLCC275e_03150.
* Heme O => Heme A. Heme O + H2O + 2 Acceptor <=> Heme A + 2 Reduced acceptor (R07412, EC 1.17.99.9). Catalysed by heme a synthase: RLCC275e_06655.
* GTP => 7,8-Dihydroneopterin 3'-triphosphate. GTP + H2O <=> 7,8-Dihydroneopterin 3'-triphosphate + Formate (R00424, EC 3.5.4.16). Catalysed by GTP cyclohydrolase IA: folE.
* 7,8-Dihydroneopterin 3'-triphosphate => 6-Pyruvoyltetrahydropterin. 7,8-Dihydroneopterin 3'-triphosphate <=> 6-Pyruvoyltetrahydropterin + Triphosphate (R04286, EC 4.2.3.12). Catalysed by 6-pyruvoyltetrahydropterin/6-carboxytetrahydropterin synthase: queD (RLCC275e_19420).
* 4-Methyl-5-(2-phosphooxyethyl)thiazole + 4-Amino-5-hydroxymethyl-2-methylpyrimidine diphosphate => Thiamin monophosphate. 4-Amino-5-hydroxymethyl-2-methylpyrimidine diphosphate + 4-Methyl-5-(2-phosphooxyethyl)thiazole <=> Diphosphate + Thiamin monophosphate (R03223, EC 2.5.1.3). Catalysed by thiamine-phosphate pyrophosphorylase: RLCC275e_18265, thiE.
* Menaquinone => Menaquinol. Menaquinone + H+ + NADH <=> Menaquinol + NAD+ (R02964, EC 1.6.5.2). Catalysed by NAD(P)H dehydrogenase (quinone): RLCC275e_12435; NAD(P)H dehydrogenase (quinone): wrbA, RLCC275e_09665; NAD(P)H dehydrogenase (quinone): RLCC275e_13970.
* NAD+ => NADP+. ATP + NAD+ <=> ADP + NADP+ (R00104, EC 2.7.1.23). Catalysed by NAD+ kinase: RLCC275e_07100.
* Dihydrofolate <=> Folate. Dihydrofolate + NAD+ <=> Folate + NADH + H+ (R02235, EC 1.5.1.3). Catalysed by dihydrofolate reductase: RLCC275e_14145.
* Folate => Tetrahydrofolate. Tetrahydrofolate + 2 NAD+ <=> Folate + 2 NADH + 2 H+ (R00937, EC 1.5.1.3). Catalysed by dihydrofolate reductase: RLCC275e_14145.
* Tetrahydrofolate <=> THF-L-glutamate. ATP + Tetrahydrofolate + L-Glutamate <=> ADP + Orthophosphate + THF-L-glutamate (R00942, EC 6.3.2.17). Catalysed by dihydrofolate synthase / folylpolyglutamate synthase: RLCC275e_22005.
* Folate => Tetrahydrofolate. Tetrahydrofolate + 2 NADP+ <=> Folate + 2 NADPH + 2 H+ (R00940, EC 1.5.1.3). Catalysed by dihydrofolate reductase: RLCC275e_14145.
* Dihydrofolate <=> Folate. Dihydrofolate + NADP+ <=> Folate + NADPH + H+ (R02236, EC 1.5.1.3). Catalysed by dihydrofolate reductase: RLCC275e_14145.
* UDP-glucuronate <=> UDP-D-galacturonate (R01385, EC 5.1.3.6). Catalysed by UDP-glucuronate 4-epimerase: RLCC275e_16740.
* Thiamine => 5-(2-Hydroxyethyl)-4-methylthiazole + 4-Amino-5-hydroxymethyl-2-methylpyrimidine. Thiamine + H2O <=> 4-Amino-5-hydroxymethyl-2-methylpyrimidine + 5-(2-Hydroxyethyl)-4-methylthiazole + H+ (R02133, EC 3.5.99.2). Catalysed by thiaminase (transcriptional activator TenA): tenA (RLCC275e_23175), RLCC275e_31050.
* 4-Amino-5-hydroxymethyl-2-methylpyrimidine => 4-Amino-2-methyl-5-(phosphooxymethyl)pyrimidine. ATP + 4-Amino-5-hydroxymethyl-2-methylpyrimidine <=> ADP + 4-Amino-2-methyl-5-(phosphooxymethyl)pyrimidine (R03471, EC 2.7.1.49). Catalysed by hydroxymethylpyrimidine/phosphomethylpyrimidine kinase: thiD.
* 5-(2-Hydroxyethyl)-4-methylthiazole => 4-Methyl-5-(2-phosphooxyethyl)thiazole. ATP + 5-(2-Hydroxyethyl)-4-methylthiazole <=> ADP + 4-Methyl-5-(2-phosphooxyethyl)thiazole (R04448, EC 2.7.1.50). Catalysed by hydroxyethylthiazole kinase: thiM (RLCC275e_29595).
* Enzyme N6-(dihydrolipoyl)lysine <=> Enzyme N6-(lipoyl)lysine. Enzyme N6-(dihydrolipoyl)lysine + NAD+ <=> Enzyme N6-(lipoyl)lysine + NADH + H+ (R07618, EC 1.8.1.4). Catalysed by dihydrolipoyl dehydrogenase: lpdA (RLCC275e_09230), RLCC275e_20345, lpdA (RLCC275e_32230).
* Pyridoxal <=> Pyridoxal phosphate. ATP + Pyridoxal <=> ADP + Pyridoxal phosphate (R00174, EC 2.7.1.35). Catalysed by pyridoxine kinase: pdxY (RLCC275e_21760).
* L-Methionine => S-Adenosyl-L-methionine. Orthophosphate + Diphosphate + S-Adenosyl-L-methionine <=> ATP + L-Methionine + H2O (R00177, EC 2.5.1.6). Catalysed by S-adenosylmethionine synthetase: RLCC275e_00075.
* Nicotinamide => Nicotinate. Nicotinamide + H2O <=> Nicotinate + Ammonia (R01268, EC 3.5.1.19). Catalysed by nicotinamidase/pyrazinamidase: pncA (RLCC275e_14270).
* Nicotinate => Nicotinate D-ribonucleotide. Nicotinate D-ribonucleotide + Diphosphate + ADP + Orthophosphate <=> Nicotinate + 5-Phospho-alpha-D-ribose 1-diphosphate + ATP + H2O + H+ (R01724, EC 6.3.4.21). Catalysed by nicotinate phosphoribosyltransferase: pncB (RLCC275e_22880).
* Cob(I)alamin => Cobamide coenzyme. ATP + Cob(I)alamin <=> Triphosphate + Cobamide coenzyme (R01492, EC 2.5.1.17). Catalysed by cob(I)alamin adenosyltransferase: RLCC275e_19760; cob(I)alamin adenosyltransferase: cobO.
* Pyridoxine <=> Pyridoxine phosphate. ATP + Pyridoxine <=> ADP + Pyridoxine phosphate (R01909, EC 2.7.1.35). Catalysed by pyridoxine kinase: pdxY.
* 3-(4-Hydroxyphenyl)pyruvate => Homogentisate. 3-(4-Hydroxyphenyl)pyruvate + Oxygen <=> Homogentisate + CO2 (R02521, EC 1.13.11.27). Catalysed by 4-hydroxyphenylpyruvate dioxygenase: hppD (RLCC275e_07790).
* L-Cysteine => [Enzyme]-S-sulfanylcysteine. [Enzyme]-cysteine + L-Cysteine <=> [Enzyme]-S-sulfanylcysteine + L-Alanine (R07460, EC 2.8.1.7). Catalysed by cysteine desulfurase: RLCC275e_10810.
* Reduced FMN => Dimethylbenzimidazole. Reduced FMN + Oxygen <=> Dimethylbenzimidazole + D-Erythrose 4-phosphate + H2O (R09083, EC 1.13.11.79). Catalysed by 5,6-dimethylbenzimidazole synthase: bluB (RLCC275e_11320).
* 7,8-Dihydrobiopterin => Tetrahydrobiopterin. Tetrahydrobiopterin + NADP+ <=> 7,8-Dihydrobiopterin + NADPH + H+ (R11765, EC 1.5.1.3). Catalysed by dihydrofolate reductase: RLCC275e_14145.
* THF-polyglutamate <=> THF-polyglutamate. ATP + THF-polyglutamate(n) + L-Glutamate <=> ADP + Orthophosphate + THF-polyglutamate(n+1) (R04241, EC 6.3.2.17). Catalysed by dihydrofolate synthase / folylpolyglutamate synthase: RLCC275e_22005.

The pathway described above: Biosynthesis of cofactors - Rhizobium brockwellii
KEGG pathway rbw01240

Modules complete in this genome
* Tetrahydrofolate biosynthesis, GTP => THF (M00126)
* Adenine ribonucleotide biosynthesis, IMP => ADP,ATP (M00049)
* Pyrimidine ribonucleotide biosynthesis, UMP => UDP/UTP,CDP/CTP (M00052)
* C1-unit interconversion, prokaryotes (M00140)
* NAD biosynthesis, aspartate => quinolinate => NAD (M00115)
* Glutathione biosynthesis, glutamate => glutathione (M00118)
* Coenzyme A biosynthesis, pantothenate => CoA (M00120)
* Lipoic acid biosynthesis, plants and bacteria, octanoyl-ACP => dihydrolipoyl-E2/H (M00881)
* Molybdenum cofactor biosynthesis, GTP => molybdenum cofactor (M00880)
* Cobalamin biosynthesis, aerobic, uroporphyrinogen III => precorrin 2 => cobyrinate a,c-diamide (M00925)
